One subsystem of 793_or_mb1_mdr_rdr_dp_mb2_lib_bz_fix (JorgeAEP/JorgeEspejel_MasterThesis), a genome-scale metabolic model of an organism or community that the file does not name: 9 reactions and 6 genes.
The model file names no subsystems; reactions are grouped by the subsystem or pathway that their identifiers have in BiGG, VMH, KEGG or MetaCyc, so a group may be only a fragment of its pathway.

reaction | equation | compartment | EC | gene rule | PMID
Glycogen phosphorylase  4 units | Branching glycogen 4 units + 4 Phosphate => 4 D-Glucose 1-phosphate | cytosol | - | COIDJP_05015 | -
Glycogen synthase  ADPGlc   4 units | 4 ADPglucose => 4 ADP + Glycogen 4 units linear glucan + 4 H+ | cytosol | - | COIDJP_02047 | -
Glycogen phosphorylase  4 units | Glycogen 4 units linear glucan + 4 Phosphate => 4 D-Glucose 1-phosphate | cytosol | - | COIDJP_05015 | -
Glycogen debranching enzyme  bglyg4n   glyg4n | Branching glycogen 4 units <=> Glycogen 4 units linear glucan | cytosol | - | COIDJP_02042 | -
Isoamylase | Branching glycogen 4 units + H2O => Maltotetraose | cytosol | - | COIDJP_02042 | -
RXN-12960 | ATP + Maltose <=> ADP + H+ + Alpha-maltose 1-phosphate | cytosol | - | COIDJP_02032 | -
Maltosyltransferase  4 units specific | 2 Alpha-maltose 1-phosphate => Glycogen 4 units linear glucan + 2 Phosphate | cytosol | - | COIDJP_02031 | -
MNXR86162 | Maltose + Phosphate => H2O + Maltose 6'-phosphate | cytosol | - | COIDJP_04472 | -
Maltose 6  phosphate glucosidase | H2O + Maltose 6'-phosphate <=> D-Glucose 6-phosphate + D-Glucose | cytosol | 3.2.1.122 | - | -

Genes: COIDJP_05015, COIDJP_02047, COIDJP_02042, COIDJP_02032, COIDJP_02031, COIDJP_04472

Subsystem: Starch and sucrose metabolism